Cardiolipin Biosynthesis CL(11:0/18:2(9Z,11Z)/18:2(9Z,11Z)/a-25:0) (SMP0185260)

Organism: Homo sapiens
Category: Metabolite Pathway / Metabolic

Summary
Cardiolipin (CL) is an important component of the inner mitochondrial membrane where it constitutes about 20% of the total lipid composition. It is essential for the optimal function of numerous enzymes that are involved in mitochondrial energy metabolism (Wikipedia). Cardiolipin biosynthesis occurs mainly in the mitochondria, but there also exists an alternative synthesis route for CDP-diacylglycerol that takes place in the endoplasmic reticulum. This second route may supplement this pathway. All membrane-localized enzymes are coloured dark green in the image. First, dihydroxyacetone phosphate (or glycerone phosphate) from glycolysis is used by the cytosolic enzyme glycerol-3-phosphate dehydrogenase [NAD(+)] to synthesize sn-glycerol 3-phosphate. Second, the mitochondrial outer membrane enzyme glycerol-3-phosphate acyltransferase esterifies an acyl-group to the sn-1 position of sn-glycerol 3-phosphate to form 1-acyl-sn-glycerol 3-phosphate (lysophosphatidic acid or LPA). Third, the enzyme 1-acyl-sn-glycerol-3-phosphate acyltransferase converts LPA into phosphatidic acid (PA or 1,2-diacyl-sn-glycerol 3-phosphate) by esterifying an acyl-group to the sn-2 position of the glycerol backbone. PA is then transferred to the inner mitochondrial membrane to continue cardiolipin synthesis. Fourth, magnesium-dependent phosphatidate cytidylyltransferase catalyzes the conversion of PA into CDP-diacylglycerol. Fifth, CDP-diacylglycerol--glycerol-3-phosphate 3-phosphatidyltransferase synthesizes phosphatidylglycerophosphate (PGP). Sixth, phosphatidylglycerophosphatase and protein-tyrosine phosphatase dephosphorylates PGP to form phosphatidylglycerol (PG). Last, cardiolipin synthase catalyzes the synthesis of cardiolipin by transferring a phosphatidyl group from a second CDP-diacylglycerol to PG. It requires a divalent metal cation cofactor.

Proteins
Glycerol-3-phosphate dehydrogenase [NAD(+)], cytoplasmic (GPD1, P21695); 1-Acyl-sn-glycerol-3-phosphate acyltransferase epsilon (AGPAT5, Q9NUQ2); Phosphatidate cytidylyltransferase 2 (CDS2, O95674); CDP-diacylglycerol--glycerol-3-phosphate 3-phosphatidyltransferase, mitochondrial (PGS1, Q32NB8); Phosphatidylglycerophosphatase and protein-tyrosine phosphatase 1 (PTPMT1, Q8WUK0); Cardiolipin synthase (CRLS1, Q9UJA2); Glycerol-3-phosphate acyltransferase

Genes in the diagram
GPAM

Metabolites
(9Z,11Z)-Octadecadienoyl-CoA; CDP-DG(18:2(9Z,11Z)/a-25:0); Coenzyme A; Cytidine monophosphate; Cytidine triphosphate; Dihydroxyacetone phosphate; Glycerol 3-phosphate; Hydrogen Ion; NAD; NADH; PG(16:0/16:0); Phosphate; Pyrophosphate; Undecanoyl-CoA; Water

Reactions among these elements
1. Dihydroxyacetone phosphate + NADH => Glycerol 3-phosphate + NAD; catalysed by Glycerol-3-phosphate dehydrogenase [NAD(+)], cytoplasmic (GPD1)

References
PMID 16678169, PMID 21173190, PMID 22409430, PMID 18238778, PMID 16460752, PMID 24549054, PMID 7772607, PMID 14702039, PMID 17974005